Cardiolipin Biosynthesis CL(14:0/a-15:0/18:0/i-22:0) (SMP0299633)

Organism: Mus musculus
Category: Metabolite Pathway / Metabolic

Description
Cardiolipin (CL) is an important component of the inner mitochondrial membrane where it constitutes about 20% of the total lipid composition. It is essential for the optimal function of numerous enzymes that are involved in mitochondrial energy metabolism (Wikipedia). Cardiolipin biosynthesis occurs mainly in the mitochondria, but there also exists an alternative synthesis route for CDP-diacylglycerol that takes place in the endoplasmic reticulum. This second route may supplement this pathway. All membrane-localized enzymes are coloured dark green in the image. First, dihydroxyacetone phosphate (or glycerone phosphate) from glycolysis is used by the cytosolic enzyme glycerol-3-phosphate dehydrogenase [NAD(+)] to synthesize sn-glycerol 3-phosphate. Second, the mitochondrial outer membrane enzyme glycerol-3-phosphate acyltransferase esterifies an acyl-group to the sn-1 position of sn-glycerol 3-phosphate to form 1-acyl-sn-glycerol 3-phosphate (lysophosphatidic acid or LPA). Third, the enzyme 1-acyl-sn-glycerol-3-phosphate acyltransferase converts LPA into phosphatidic acid (PA or 1,2-diacyl-sn-glycerol 3-phosphate) by esterifying an acyl-group to the sn-2 position of the glycerol backbone. PA is then transferred to the inner mitochondrial membrane to continue cardiolipin synthesis. Fourth, magnesium-dependent phosphatidate cytidylyltransferase catalyzes the conversion of PA into CDP-diacylglycerol. Fifth, CDP-diacylglycerol--glycerol-3-phosphate 3-phosphatidyltransferase synthesizes phosphatidylglycerophosphate (PGP). Sixth, phosphatidylglycerophosphatase and protein-tyrosine phosphatase dephosphorylates PGP to form phosphatidylglycerol (PG). Last, cardiolipin synthase catalyzes the synthesis of cardiolipin by transferring a phosphatidyl group from a second CDP-diacylglycerol to PG. It requires a divalent metal cation cofactor.

Reactions among these elements
1. Dihydroxyacetone phosphate + NADH => Glycerol 3-phosphate + NAD; catalysed by Glycerol-3-phosphate dehydrogenase [NAD(+)], cytoplasmic (Gpd1)
2. CDP-DG(14:0/18:1(9Z)) + Glycerol 3-phosphate => PGP(14:0/18:1(9Z)) + Cytidine monophosphate; catalysed by CDP-diacylglycerol--glycerol-3-phosphate 3-phosphatidyltransferase, mitochondrial
3. Tetradecanoyl-CoA  + Glycerol 3-phosphate => Coenzyme A + LysoPA(14:0/0:0); catalysed by Glycerol-3-phosphate acyltransferase (Gpam), glycerol-3-phosphate acyltransferase
4. LysoPA(14:0/0:0) + Oleoyl-CoA => Coenzyme A + PA(14:0/18:1(9Z)); catalysed by 1-Acyl-sn-glycerol-3-phosphate acyltransferase epsilon

Proteins
Glycerol-3-phosphate dehydrogenase [NAD(+)], cytoplasmic (Gpd1, P13707); Glycerol-3-phosphate dehydrogenase [NAD(+)], cytoplasmic (Gpd1, Q5DTS5); 1-Acyl-sn-glycerol-3-phosphate acyltransferase epsilon (Agpat5, Q9D1E8); 1-acyl-sn-glycerol-3-phosphate acyltransferase epsilon (Agpat5, Q8CGN6); Phosphatidate cytidylyltransferase 2 (Cds2, Q99L43); Phosphatidate cytidylyltransferase 2 (Cds2, Q6NSU1); CDP-diacylglycerol--glycerol-3-phosphate 3-phosphatidyltransferase, mitochondrial (Pgs1, Q8BHF7); CDP-diacylglycerol--glycerol-3-phosphate 3-phosphatidyltransferase, mitochondrial (Pgs1, Q8R4R7); Phosphatidylglycerophosphatase and protein-tyrosine phosphatase 1 (Ptpmt1, Q66GT5); Phosphatidylglycerophosphatase and protein-tyrosine phosphatase 1 (Ptpmt1, Q9D622); Glycerol-3-phosphate acyltransferase; Cardiolipin synthase

Genes in the diagram
Gpam, Crls1

Metabolites
CDP-DG(14:0/18:1(9Z)); Coenzyme A; Cytidine monophosphate; Cytidine triphosphate; Dihydroxyacetone phosphate; Glycerol 3-phosphate; Hydrogen Ion; LysoPA(14:0/0:0); NAD; NADH; Oleoyl-CoA; PA(14:0/18:1(9Z)); PG(16:0/16:0); PGP(14:0/18:1(9Z)); Phosphate; Pyrophosphate; Tetradecanoyl-CoA ; Water

References
PMID 3027100, PMID 3755721, PMID 3015943, PMID 1721057, PMID 16682971, PMID 16141072